One subsystem of AGORA2 Streptococcus agalactiae str Gottschalk 998A, a genome-scale metabolic model of Streptococcus agalactiae str Gottschalk 998A, version 2.01: 4 reactions and 4 genes.

reaction | equation | compartment | EC | gene rule | PMID
GTP Cyclohydrolase I | GTP + H2O → 7,8-dihydroneopterin 3-triphosphate(4-) + Formate + H+ | cytosol | 3.5.4.16 | 1105241.3.243_1.peg | -
Tetrahydrobiopterin-4A-Carbinolamine Dehydratase | 4a-hydroxytetrahydrobiopterin → 6,7-dihydrobiopterin + H2O | cytosol | - | WP_000403395.1 | -
6, 7-Dihydropteridine Reductase | 6,7-dihydrobiopterin + H+ + NADH → NAD+ + 5,6,7,8-tetrahydrobiopterin | cytosol | 1.5.1.34 | SAG0215_RS119060 or SAG0215_RS117050 | -
NADPH:6, 7-Dihydropteridine Oxidoreductase Ec:1.5.1.34 | 6,7-dihydrobiopterin + H+ + NADPH → NADP+ + 5,6,7,8-tetrahydrobiopterin | cytosol | - | SAG0215_RS119060 or SAG0215_RS117050 | -

Genes: SAG0215_RS119060, SAG0215_RS117050, 1105241.3.243_1.peg, WP_000403395.1

Subsystem: Tetrahydrobiopterin metabolism